One subsystem of The Consensus Genome-Scale Metabolic Model of Yeast (hongzhonglu/digital_cell_course), a genome-scale metabolic model of Saccharomyces cerevisiae S288C: 13 reactions and 56 genes.

1. ATP synthase, EC 3.6.3.14
   ADP [mitochondrion] + 3 H+ [cytoplasm] + phosphate [mitochondrion] => ATP [mitochondrion] + 2 H+ [mitochondrion] + H2O [mitochondrion]
   Genes: ATP8 [Q0080] and ATP6 [Q0085] and OLI1 [Q0130] and ATP1 [YBL099W] and ATP3 [YBR039W] and ATP16 [YDL004W] and ATP5 [YDR298C] and ATP17 [YDR377W] and ATP2 [YJR121W] and ATP7 [YKL016C] and ATP14 [YLR295C] and ATP18 [YML081C-A] and ATP4 [YPL078C] and ATP15 [YPL271W] and TIM11 [YDR322C-A] and ATP20 [YPR020W] and ATP19 [YOL077W-A]
   Evidence: PMID 6223276, 10576729

2. inorganic diphosphatase, EC 3.6.1.1
   diphosphate + H2O => H+ + 2 phosphate  (cytoplasm)
   Genes: IPP1 [YBR011C]
   Evidence: PMID 8224193

3. inorganic diphosphatase, EC 3.6.1.1
   diphosphate + H2O => H+ + 2 phosphate  (mitochondrion)
   Genes: PPA2 [YMR267W]
   Evidence: PMID 1648084

4. NADH dehydrogenase, cytosolic/mitochondrial, EC 1.6.5.9
   H+ [cytoplasm] + NADH [cytoplasm] + ubiquinone-6 [mitochondrion] => NAD [cytoplasm] + ubiquinol-6 [mitochondrion]
   Genes: NDE2 [YDL085W] or NDE1 [YMR145C]
   Evidence: PMID 9733747

5. NADH:ubiquinone oxidoreductase, EC 1.6.5.9
   H+ + NADH + ubiquinone-6 => NAD + ubiquinol-6  (mitochondrion)
   Genes: NDI1 [YML120C]

6. polyphosphate polymerase, c, EC 2.7.4.1
   2 ATP [cytoplasm] + H2O [cytoplasm] => 2 ADP [cytoplasm] + H+ [cytoplasm] + polyphosphate [vacuole]
   Genes: VTC4 [YJL012C]
   Note: Volatile esters and polyphosphate curation (PR #337)

7. polyphosphate phosphohydrolase, v, EC 3.6.1.10, 3.6.1.11
   H2O + polyphosphate <=> H+ + 2 phosphate  (vacuole)
   Genes: PPX1 [YHR201C] or PPN1 [YDR452W]
   Note: Volatile esters and polyphosphate curation (PR #337)

8. polyphosphate phosphohydrolase, m, EC 3.6.1.10, 3.6.1.11
   H2O + polyphosphate <=> H+ + 2 phosphate  (mitochondrion)
   Genes: PPX1 [YHR201C] or PPN1 [YDR452W]
   Note: Volatile esters and polyphosphate curation (PR #337)

9. polyphosphate phosphohydrolase, n, EC 3.6.1.10, 3.6.1.11
   H2O + polyphosphate <=> H+ + 2 phosphate  (nucleus)
   Genes: PPX1 [YHR201C] or PPN1 [YDR452W]
   Note: Volatile esters and polyphosphate curation (PR #337)

10. ferrocytochrome-c:hydrogen-peroxide oxidoreductase, EC 1.11.1.5
   2 ferrocytochrome c + hydrogen peroxide => 2 ferricytochrome c + 2 H2O  (mitochondrion)
   Genes: (CYC7 [YEL039C] and CCP1 [YKR066C]) or (CYC1 [YJR048W] and CCP1 [YKR066C])
   Note: MetaNetX ID curated (PR #220)

11. ubiquinol:ferricytochrome c reductase, EC 1.10.2.2
   2 ferricytochrome c [mitochondrion] + 1.266 H+ [mitochondrion] + ubiquinol-6 [mitochondrion] => 2 ferrocytochrome c [mitochondrion] + 2.532 H+ [cytoplasm] + ubiquinone-6 [mitochondrion]
   Genes: (COB [Q0105] and COR1 [YBL045C] and QCR7 [YDR529C] and RIP1 [YEL024W] and CYC7 [YEL039C] and QCR6 [YFR033C] and QCR9 [YGR183C] and QCR10 [YHR001W-A] and QCR8 [YJL166W] and CYT1 [YOR065W] and QCR2 [YPR191W]) or (COB [Q0105] and COR1 [YBL045C] and QCR7 [YDR529C] and RIP1 [YEL024W] and QCR6 [YFR033C] and QCR9 [YGR183C] and QCR10 [YHR001W-A] and QCR8 [YJL166W] and CYC1 [YJR048W] and CYT1 [YOR065W] and QCR2 [YPR191W])

12. ferrocytochrome-c:oxygen oxidoreductase, EC 1.9.3.1
   ferrocytochrome c [mitochondrion] + 1.266 H+ [mitochondrion] + 0.25 oxygen [mitochondrion] => ferricytochrome c [mitochondrion] + 0.633 H+ [cytoplasm] + 0.5 H2O [mitochondrion]
   Genes: (COX1 [Q0045] and COX2 [Q0250] and COX3 [Q0275] and COX9 [YDL067C] and CYC7 [YEL039C] and COX4 [YGL187C] and COX13 [YGL191W] and COX6 [YHR051W] and COX5B [YIL111W] and COX12 [YLR038C] and COX8 [YLR395C] and COX7 [YMR256C]) or (COX1 [Q0045] and COX2 [Q0250] and COX3 [Q0275] and COX9 [YDL067C] and CYC7 [YEL039C] and COX4 [YGL187C] and COX13 [YGL191W] and COX6 [YHR051W] and COX12 [YLR038C] and COX8 [YLR395C] and COX7 [YMR256C] and COX5A [YNL052W]) or (COX1 [Q0045] and COX2 [Q0250] and COX3 [Q0275] and COX9 [YDL067C] and COX4 [YGL187C] and COX13 [YGL191W] and COX6 [YHR051W] and COX5B [YIL111W] and CYC1 [YJR048W] and COX12 [YLR038C] and COX8 [YLR395C] and COX7 [YMR256C]) or (COX1 [Q0045] and COX2 [Q0250] and COX3 [Q0275] and COX9 [YDL067C] and COX4 [YGL187C] and COX13 [YGL191W] and COX6 [YHR051W] and CYC1 [YJR048W] and COX12 [YLR038C] and COX8 [YLR395C] and COX7 [YMR256C] and COX5A [YNL052W]) or (COX1 [Q0045] and COX2 [Q0250] and COX3 [Q0275] and COX9 [YDL067C] and COX23 [YHR116W] and COX20 [YDR231C] and COX18 [YGR062C] and COX16 [YJL003W] and COX11 [YPL132W] and COX19 [YLL018C-A])
   Evidence: PMID 21964735
   Note: MetaNetX ID curated (PR #220)

13. thiosulfate:ferricytochrome-c oxidoreductase, EC 1.8.2.2
   2 ferricytochrome c [mitochondrion] + 2 thiosulfate [cytoplasm] <=> 2 ferrocytochrome c [mitochondrion] + tetrathionate [cytoplasm]
   Note: added after the Biolog update (PR #149); R00029;tetrathionate_S Source | MetaNetX ID curated (PR #220) | KEGG ID curated (PR #220) | model.S(2597,3743) curated (PR #222) | model.S(2598,3743) curated (PR #222)

Genes: ATP8, ATP6, OLI1, ATP1, ATP3, ATP16, ATP5, ATP17, ATP2, ATP7, ATP14, ATP18, ATP4, ATP15, TIM11, ATP20, ATP19, CYC7, CCP1, CYC1, COX1, COX2, COX3, COX9, COX4, COX13, COX6, COX5B, COX12, COX8, COX7, COX5A, COX23, COX20, COX18, COX16, COX11, COX19, COB, COR1, QCR7, RIP1, QCR6, QCR9, QCR10, QCR8, CYT1, QCR2, IPP1, PPA2, NDE2, NDE1, NDI1, VTC4, PPX1, PPN1

Subsystem: Oxidative phosphorylation